# Cardiolipin Biosynthesis CL(20:4(5Z,8Z,11Z,14Z)/20:2(11Z,14Z)/20:3(11Z,14Z,17Z)/22:5(4Z,7Z,10Z,13Z,16Z)) (SMP0330073)

Organism: Mus musculus
Category: Metabolite Pathway / Metabolic

## Summary
Cardiolipin (CL) is an important component of the inner mitochondrial membrane where it constitutes about 20% of the total lipid composition. It is essential for the optimal function of numerous enzymes that are involved in mitochondrial energy metabolism (Wikipedia). Cardiolipin biosynthesis occurs mainly in the mitochondria, but there also exists an alternative synthesis route for CDP-diacylglycerol that takes place in the endoplasmic reticulum. This second route may supplement this pathway. All membrane-localized enzymes are coloured dark green in the image. First, dihydroxyacetone phosphate (or glycerone phosphate) from glycolysis is used by the cytosolic enzyme glycerol-3-phosphate dehydrogenase [NAD(+)] to synthesize sn-glycerol 3-phosphate. Second, the mitochondrial outer membrane enzyme glycerol-3-phosphate acyltransferase esterifies an acyl-group to the sn-1 position of sn-glycerol 3-phosphate to form 1-acyl-sn-glycerol 3-phosphate (lysophosphatidic acid or LPA). Third, the enzyme 1-acyl-sn-glycerol-3-phosphate acyltransferase converts LPA into phosphatidic acid (PA or 1,2-diacyl-sn-glycerol 3-phosphate) by esterifying an acyl-group to the sn-2 position of the glycerol backbone. PA is then transferred to the inner mitochondrial membrane to continue cardiolipin synthesis. Fourth, magnesium-dependent phosphatidate cytidylyltransferase catalyzes the conversion of PA into CDP-diacylglycerol. Fifth, CDP-diacylglycerol--glycerol-3-phosphate 3-phosphatidyltransferase synthesizes phosphatidylglycerophosphate (PGP). Sixth, phosphatidylglycerophosphatase and protein-tyrosine phosphatase dephosphorylates PGP to form phosphatidylglycerol (PG). Last, cardiolipin synthase catalyzes the synthesis of cardiolipin by transferring a phosphatidyl group from a second CDP-diacylglycerol to PG. It requires a divalent metal cation cofactor.

## References
PMID 3027100, PMID 3755721, PMID 3015943, PMID 1721057, PMID 16682971, PMID 16141072